One subsystem of Gut microbiome atlas model msp_0921, a genome-scale metabolic model of Ruminococcus sp. UBA1828 (metagenomic species pangenome msp_0921): 5 reactions.
The model file names no subsystems; reactions are grouped by the subsystem or pathway that their identifiers have in BiGG, VMH, KEGG or MetaCyc, so a group may be only a fragment of its pathway.

reaction | equation | compartment | EC | gene rule | PMID
CTP:phosphatidate cytidyltransferase | CTP + 1,2-diacyl-sn-glycerol 3-phosphate ⇌ PPi + CDP-diacylglycerol | cytosol | 2.7.7.41 | - | -
CDPdiacylglycerol:sn-glycerol-3-phosphate 3-phosphatidyltransferase | Glycerol-3-phosphate + CDP-diacylglycerol → CMP + Phosphatidylglycerophosphate | cytosol | 2.7.8.5 | - | -
cardiolipin synthase | 2 Phosphatidylglycerol ⇌ Glycerol + Cardiolipin | cytosol | 2.7.8.- | - | -
sn-Glycerol-3-phosphate:NAD+ 2-oxidoreductase | NADH + H+ + Glycerone-phosphate → NAD + Glycerol-3-phosphate | cytosol | 1.1.1.8, 1.1.1.94, 1.1.1.261 | - | -
sn-Glycerol-3-phosphate:(acceptor) 2-oxidoreductase | FAD + Glycerol-3-phosphate ⇌ Glycerone-phosphate + FADH2 | cytosol | 1.1.99.5 | - | -

Subsystem: Glycerophospholipid metabolism